Galactose metabolism in Capnocytophaga cynodegmi
Subsystem of 28189.7 (emmamglass/PATHGENN), a genome-scale metabolic model of Capnocytophaga cynodegmi. It holds 16 reactions and 14 genes.
The model file names no subsystems; reactions are grouped by the subsystem or pathway that their identifiers have in BiGG, VMH, KEGG or MetaCyc, so a group may be only a fragment of its pathway.
Gene identifiers with a prefix, such as ccyn:CGC48_07645, appear to be sequence matches in KEGG and can belong to other species.

1. 4-epimerase, EC 5.1.3.2
   UDP-glucose <-> UDP-galactose  (cytosol)
   Genes: ccyn:CGC48_07645 or nin:NADRNF5_2114 or mba:Mbar_A1144 or ccyn:CGC48_04035

2. UDP-D-galactopyranose furanomutase, EC 5.4.99.9
   UDP-galactose <-> UDP-D-galacto-1,4-furanose  (cytosol)
   Genes: masw:AM586_07400

3. Lactose galactohydrolase, EC 3.2.1.108
   beta-Lactose + H2O <-> beta D-Galactose + ALPHA-D-GLUCOSE  (cytosol)
   Genes: ccyn:CGC48_03475 or amed:B224_5414 or ccyn:CGC48_03530 or alus:STSP2_02529 or ccyn:CGC48_04805 or ccyn:CGC48_05915

4. Melibiose Galactohydrolase, EC 3.2.1.22
   Melibiose + H2O <-> alpha-D-Galactose + ALPHA-D-GLUCOSE  (cytosol)
   Genes: ccyn:CGC48_04780

5. R06070, EC 3.2.1.-, 3.2.1.22
   Melitose + H2O <-> Sucrose + alpha-D-Galactose  (cytosol)
   Genes: ccyn:CGC48_04780

6. R03634, EC 3.2.1.22
   Stachyose + H2O <-> Melitose + alpha-D-Galactose  (cytosol)
   Genes: ccyn:CGC48_04780

7. Manninotriose Galactohydrolase, EC 3.2.1.22
   Manninotriose + H2O <-> Galactose + Melibiose  (cytosol)
   Genes: ccyn:CGC48_04780

8. Galactosylglycerol Galactohydrolase, EC 3.2.1.22
   Galactosylglycerol + H2O <-> Glycerol + Galactose  (cytosol)
   Genes: ccyn:CGC48_04780

9. Melibiitol Galactohydrolase, EC 3.2.1.22
   Melibiitol + H2O <-> Sorbitol + Galactose  (cytosol)
   Genes: ccyn:CGC48_04780

10. Epimelibiose Galactohydrolase, EC 3.2.1.22
   Epimelibiose + H2O <-> D-Mannose + Galactose  (cytosol)
   Genes: ccyn:CGC48_04780

11. 3-O-Alpha-D-Galactosyl-1D-Myo-Inositol Galactohydrolase, EC 3.2.1.22
   Galactinol + H2O <-> Galactose + L-Inositol  (cytosol)
   Genes: ccyn:CGC48_04780

12. ATP:D-galactose 1-phosphotransferase, EC 2.7.1.6
   ATP + Galactose <-> D-Galactose 1-phosphate + ADP + H+  (cytosol)
   Genes: ccyn:CGC48_10555

13. CTP:D-Tagatose 6-phosphate 1-phosphotransferase, EC 2.7.1.11
   D-Tagatose 6-phosphate + CTP <-> D-Tagatose 1,6-biphosphate + H+ + CDP  (cytosol)
   Genes: ccyn:CGC48_10610

14. ITP:D-Tagatose 6-phosphate 1-phosphotransferase, EC 2.7.1.11
   ITP + D-Tagatose 6-phosphate <-> H+ + IDP + D-Tagatose 1,6-biphosphate  (cytosol)
   Genes: ccyn:CGC48_10610

15. UTP:D-Tagatose 6-phosphate 1-phosphotransferase, EC 2.7.1.11
   UTP + D-Tagatose 6-phosphate <-> UDP + H+ + D-Tagatose 1,6-biphosphate  (cytosol)
   Genes: ccyn:CGC48_10610

16. ATP:D-tagatose-6-phosphate 1-phosphotransferase, EC 2.7.1.11, 2.7.1.144, 2.7.1.56
   ATP + D-Tagatose 6-phosphate <-> ADP + H+ + D-Tagatose 1,6-biphosphate  (cytosol)
   Genes: ccyn:CGC48_10610

Genes: ccyn:CGC48_07645, nin:NADRNF5_2114, mba:Mbar_A1144, ccyn:CGC48_04035, ccyn:CGC48_03475, amed:B224_5414, ccyn:CGC48_03530, alus:STSP2_02529, ccyn:CGC48_04805, ccyn:CGC48_05915, masw:AM586_07400, ccyn:CGC48_04780, ccyn:CGC48_10610, ccyn:CGC48_10555